Lactobacillus brevis (jmcamza/biotech-strains-gems), a genome-scale metabolic model of Levilactobacillus brevis: subsystems with one or two reactions
The model file names no subsystems; reactions are grouped by the subsystem or pathway that their identifiers have in BiGG, VMH, KEGG or MetaCyc, so a group may be only a fragment of its pathway.

1. 1,3-propanediol dehydrogenase, EC 1.1.1.202
   H+ + NADH + 3-Hydroxypropanal <-> NAD+ + 1,3-Propanediol  (cytosol)
   Genes: DQN51_RS11610
2. Isobutyryl-CoA mutase, EC 5.4.99.13
   Butanoyl-CoA <-> Isobutyryl-CoA  (cytosol)
Subsystem: Central Metabolism

1. 3-oxoadipyl-CoA thiolase, EC 2.3.1.174
   CoA + 3-Oxoadipyl-CoA -> Acetyl-CoA + Succinyl-CoA  (cytosol)
   Genes: WP_065200983.1
Subsystem: Benzoate degradation

1. Acetolactate decarboxylase, EC 4.1.1.5
   (S)-2-Acetolactate + H+ -> CO2 + R Acetoin  (cytosol)
   Genes: WP_024525694.1
Subsystem: Carbohydrate Metabolism

1. [acyl-carrier-protein] phosphodiesterase, EC 3.1.4.14
   Acyl carrier protein + H2O -> Apoprotein + H+ + Pantetheine 4'-phosphate  (cytosol)
   Genes: DQN51_RS11990
Subsystem: Vitamins & Cofactor Biosynthesis

1. Acylphosphatase (2), EC 3.6.1.7
   Acetyl phosphate + H2O -> Acetate + H+ + Phosphate  (cytosol)
   Genes: WP_024525359.1
Subsystem: Pyruvate Met

1. Adenylate kinase (d form)
   DAMP + DATP <-> 2 DADP  (cytosol)
   Genes: DQN51_RS08780
Subsystem: Nucleotides

1. L-alanine dehydrogenase, EC 1.4.1.1
   L-Alanine + H2O + NAD+ -> H+ + NADH + Ammonium + Pyruvate  (cytosol)
   Genes: WP_065201318.1
2. Pyridoxal-5-phosphate synthase
   Glyceraldehyde 3-phosphate + L-Glutamine + Alpha-D-Ribose 5-phosphate -> L-Glutamate + H+ + 3 H2O + Phosphate + Pyridoxal 5'-phosphate  (cytosol)
Subsystem: Amino Acid Metabolism

1. Alcohol dehydrogenase Propanal, EC 1.1.1.202
   H+ + NADH + Propanal <-> NAD+ + 1-Propanol  (cytosol)
   Genes: DQN51_RS08400
2. Methylmalonate-semialdehyde dehydrogenase (propanol), EC 1.2.1.87
   CoA + NAD+ + Propanal <-> H+ + NADH + Propanoyl-CoA  (cytosol)
   Genes: WP_024526609.1
Subsystem: 1 2 Propanediol Catabolism

1. Aldehyde dehydrogenase  formaldehyde  NAD, EC 1.2.1.46
   Formaldehyde + H2O + NAD+ -> Formate + 2 H+ + NADH  (cytosol)
   Genes: WP_065201012.1
Subsystem: Redox Metabolism

1. Arginine/ornithine antiporter
   Ornithine [cytosol] + L-Arginine [extracellular space] <-> L-Arginine [cytosol] + Ornithine [extracellular space]
   Genes: arcD
Subsystem: ARG transport

1. Benzoate CoA ligase, EC 6.2.1.25
   ATP + CoA + 4 H+ + Benzoate -> AMP + Diphosphate + Benzoyl-CoA  (cytosol)
2. Benzoylsuccinyl-CoA thiolase
   CoA + 4 H+ + O-Succinylbenzoyl-CoA <-> Succinyl-CoA + Benzoyl-CoA  (cytosol)
Subsystem: Aromatic Compound degradation

1. Carbamate kinase, EC 2.7.2.2
   ATP + CO2 + Ammonium <-> ADP + Carbamoyl phosphate + 2 H+  (cytosol)
   Genes: WP_039106124.1 or WP_065200980.1
Subsystem: Nitrogen metabolism

1. Celluase
   2 H2O + Cellulose (n=6 repeating units) -> 3 Cellobiose  (cytosol)
Subsystem: Cellulose Metabolism

1. CHOLINE-SULFATASE-RXN, EC 3.1.6.6
   H2O + Choline sulfate -> Choline + H+ + Sulfate  (cytosol)
Subsystem: Alternate Carbon and Nitrogen source, Amines and Polyamines Metabolism

1. Deoxyadenosine kinase, EC 2.7.1.76
   ATP + Deoxyadenosine -> ADP + DAMP + H+  (cytosol)
   Genes: WP_011668241.1
2. Nucleoside diphosphate kinase  ATPIDP, EC 2.7.4.6
   ATP + IDP -> ADP + ITP  (cytosol)
   Genes: ndk
Subsystem: Purine metabolism

1. D amino acid oxidase, EC 1.4.3.3
   D-Alanine + H2O + O2 -> Hydrogen peroxide + Ammonium + Pyruvate  (cytosol)
   Genes: WP_011667766.1
Subsystem: Other Amino Acid Metabolism

1. 1,2-Dihydroxy-1,2-dihydrophenylacetyl-CoA Hydratase/Isomerase/Ketothiolase complex
   CoA + 2 H2O + 1,2-Dihydroxy-1,2-dihydrophenylacetyl-CoA -> (3S)-3-Hydroxyadipyl-CoA + Acetyl-CoA + H+ + H2  (cytosol)
Subsystem: Phenylacetyl-CoA pathway

1. GTP cyclohydrolase II
   GTP + 3 H2O -> Formate + 2 H+ + Diphosphate + 2 5 Diamino 6 hydroxy 4 5 phosphoribosylamino pyrimidine  (cytosol)
   Genes: WP_065201577.1
2. Diaminohydroxyphosphoribosylaminopyrimidine deaminase
   H+ + H2O + 2 5 Diamino 6 hydroxy 4 5 phosphoribosylamino pyrimidine -> 5-Amino-6-(5'-phosphoribosylamino)uracil + Ammonium  (cytosol)
   Genes: WP_081277057.1
Subsystem: Riboflavin metabolism

1. Decaprenyl synthase, EC 2.5.1.91
   Farnesyl diphosphate + 7 Isopentenyl diphosphate -> 7 Diphosphate + All trans Decaprenyl diphosphate  (cytosol)
2. Undecaprenyl-diphosphate synthase
   Isopentenyl diphosphate + All trans Decaprenyl diphosphate -> Diphosphate + Undecaprenyl diphosphate  (cytosol)
   Genes: DQN51_RS06690
Subsystem: Polyprenyl Metabolism

1. Fatty acid  CoA ligase  hexadecanoate, EC 6.2.1.3
   ATP + CoA + Hexadecanoate (n-C16:0) -> AMP + Palmitoyl-CoA (n-C16:0CoA) + Diphosphate  (cytosol)
Subsystem: Fatty acid activation

1. FMN dependent monooxygenase  ethanesulfonate
   O2 + Ethanesulfonate + Flavin mononucleotide reduced -> Acetaldehyde + FMN + H+ + H2O + Sulfite  (cytosol)
Subsystem: Phosphate and sulfur

1. Quinon:iron(III) oxidoreductase
   2 Fe3+ [extracellular space] + Ubiquinol [cytosol] -> 2 Fe2+ [extracellular space] + 2 H+ [extracellular space] + Ubiquinone [cytosol]
2. NAD:FAD oxidoreductase
   FADH2 + 2 NAD+ + Ferredoxin (reduced form 4:2) <-> FAD + 2 NADH + Ferredoxin (oxidized form 4:2)  (cytosol)
   Genes: WP_011668592.1 and DQN51_RS09970
Subsystem: Energy Metabolism

1. Glycerol-3-phosphate cytidylyltransferase, EC 2.7.7.39
   CTP + Glycerol 3-phosphate + H+ -> Diphosphate + CDPglycerol  (cytosol)
   Genes: tagD
Subsystem: Teichoic acid biosynthesis

1. Galactose 1 phosphate uridylyltransferase, EC 2.7.7.64
   Alpha-D-Galactose 1-phosphate + H+ + UTP <-> Diphosphate + UDPgalactose  (cytosol)
   Genes: WP_065201646.1
2. Raffinose galactohydrolase, EC 3.2.1.22
   H2O + Raffinose -> D-Galactose + Sucrose  (cytosol)
   Genes: WP_065201602.1
Subsystem: Galactose metabolism

1. Glycine cleavage complex, EC 2.1.2.10
   5,6,7,8-Tetrahydrofolate + S Aminomethyldihydrolipoylprotein -> 5,10-Methylenetetrahydrofolate + Ammonium + Dihydrolipolprotein  (cytosol)
Subsystem: One carbon pool by folate

1. Glutamine synthetase, EC 6.3.1.2
   ATP + L-Glutamate + Ammonium -> ADP + L-Glutamine + H+ + Phosphate  (cytosol)
   Genes: glnA
2. Glutamate Decarboxylase, EC 4.1.1.15
   L-Glutamate + H+ -> 4-Aminobutanoate + CO2  (cytosol)
   Genes: gad or WP_065201629.1
Subsystem: Glutamate metabolism

1. Glucan hydrolysis by beta-1,4- and beta-1,3 glucosidase
   3 H2O + Beta-1,3/1,4-glucan (Barley, n=4, Glc beta1->3,4 Glc) -> 4 D-Glucose  (cytosol)
   Genes: WP_065201675.1
2. Glucan hydrolysis by beta-1,4- and beta-1,3 glucosidase
   5 H2O + Beta-1,3/1,4-glucan (Barley, n=6, Glc beta1->3,4 Glc) -> 6 D-Glucose  (cytosol)
   Genes: WP_065201675.1
Subsystem: Glucan Metabolism

1. 4-aminobutyrate/glutamate antiport
   4-Aminobutanoate [cytosol] + L-Glutamate [extracellular space] <-> L-Glutamate [cytosol] + 4-Aminobutanoate [extracellular space]
   Genes: WP_011666889.1
Subsystem: Putative Transporters

1. Glycerate kinase, EC 2.7.1.31
   ATP + (R)-Glycerate -> 3-Phospho-D-glycerate + ADP + H+  (cytosol)
   Genes: DQN51_RS02210
Subsystem: Glyoxylate Metabolism

1. Glycine oxidase, EC 1.4.3.19, 1.4.3.3
   Glycine + H2O + O2 -> Glyoxylate + Hydrogen peroxide + Ammonium  (cytosol)
   Genes: WP_011667766.1
Subsystem: Glyoxylate and dicarboxylate metabolism

1. Glyoxalase I; Ni-dependent, EC 4.4.1.5
   (R)-S-Lactoylglutathione <-> Reduced glutathione + Methylglyoxal  (cytosol)
Subsystem: Calvin cycle/Pentose phosphate pathway

1. Glutathione peridoxase, EC 1.11.1.9
   2 Reduced glutathione + Hydrogen peroxide -> Oxidized glutathione + 2 H2O  (cytosol)
   Genes: WP_042520870.1
Subsystem: Glutathione metabolism

1. Laminaribiase
   H2O + Laminaribiose -> 2 D-Glucose  (cytosol)
   Genes: WP_065201675.1
Subsystem: Laminarine Metabolism

1. L-lysine transport via ABC system, EC 3.6.3.21
   ATP [cytosol] + H2O [cytosol] + L-Lysine [extracellular space] -> ADP [cytosol] + H+ [cytosol] + L-Lysine [cytosol] + Phosphate [cytosol]
   Genes: WP_024526556.1
Subsystem: ATP-driven transport

1. L methionine S oxide reductase  trdrd, EC 1.8.4.13, 1.8.4.14
   Reduced thioredoxin + L Methionine S oxide -> H2O + L-Methionine + Oxidized thioredoxin  (cytosol)
   Genes: WP_024525226.1
2. L methionine S oxide reductase  H2O2
   Hydrogen peroxide + L-Methionine -> H2O + L Methionine S oxide  (cytosol)
   Genes: WP_024525226.1
Subsystem: Amino acids and related molecules

1. Mannitol dehydrogenase (fructose), EC 1.1.1.67
   NAD+ + D-Mannitol -> D-Fructose + H+ + NADH  (cytosol)
   Genes: DQN51_RS11455
2. Mannitol dehydrogenase, EC 1.1.1.255
   NAD+ + D-Mannitol <-> H+ + D-Mannose + NADH  (cytosol)
   Genes: DQN51_RS11455
Subsystem: Mannitol Metabolism

1. NAPRTase, EC 2.4.2.11
   H+ + Nicotinate + 5-Phospho-alpha-D-ribose 1-diphosphate -> Nicotinate D-ribonucleotide + Diphosphate  (cytosol)
   Genes: DQN51_RS02910
Subsystem: Nicotinate and nicotinamide metabolism

1. Nucleoside-triphosphatase (ATP), EC 3.6.4.9
   ATP + H2O -> ADP + H+ + Phosphate  (cytosol)
   Genes: dnaK or WP_065201191.1 or WP_065201343.1
2. ATP maintenance requirement, EC 3.6.1.15, 3.6.1.3, 3.6.1.5
   ATP + H2O -> ADP + H+ + Phosphate  (cytosol)
   Genes: none (spontaneous)
Subsystem: Biomass and maintenance functions

1. NTRARz
   Nitrate + Reduced thioredoxin -> H2O + Nitrite + Oxidized thioredoxin  (cytosol)
   Genes: WP_024525975.1
Subsystem: Nitrite metabolism

1. 2-oxoisovalerate dehydrogenase (acylating; 4-methyl-2-oxopentaoate), EC 1.2.1.25
   4-Methyl-2-oxopentanoate + CoA + NAD+ -> CO2 + NADH + Isovaleryl-CoA  (cytosol)
Subsystem: Valine, leucine and isoleucine degradation

1. Pyruvate dehydrogenase (lipoamide), EC 1.2.4.1
   H+ + Pyruvate + Lipoamide -> CO2 + S-Acetyldihydrolipoamide  (cytosol)
2. Pyruvate dehydrogenase (dihydrolipoamide) reversible, EC 2.3.1.12
   CoA + S-Acetyldihydrolipoamide <-> Acetyl-CoA + Dihydrolipoamide  (cytosol)
Subsystem: Gluconeogenesis

1. Pyruvate dehydrogenase (dihydrolipoamide dehydrogenase) reversible, EC 1.8.1.4
   NAD+ + Dihydrolipoamide -> H+ + NADH + Lipoamide  (cytosol)
   Genes: lpdA
Subsystem: TCA cycle

1. Phenylacetyl-CoA oxygenase/reductase
   H2 + O2 + Phenylacetyl-CoA -> 1,2-Dihydroxy-1,2-dihydrophenylacetyl-CoA  (cytosol)
Subsystem: Phenylalanine metabolism

1. Polyphosphate kinase
   ATP + Diphosphate -> ADP + Inorganic triphosphate  (cytosol)
   Genes: WP_065201236.1 or WP_065201470.1
2. Polyphosphate kinase
   ATP + Phosphate -> ADP + Diphosphate  (cytosol)
   Genes: WP_065201470.1
Subsystem: Respiration

1. Phosphoribosylpyrophosphate synthetase, EC 2.7.6.1
   ATP + Alpha-D-Ribose 5-phosphate <-> AMP + H+ + 5-Phospho-alpha-D-ribose 1-diphosphate  (cytosol)
   Genes: DQN51_RS02550 or DQN51_RS07125
Subsystem: Histidine metabolism

1. Pyridoxal oxidase, EC 1.4.3.5
   2 Hydrogen peroxide + Pyridoxamine -> 2 H2O + Ammonium + 0.5 O2 + Pyridoxal  (cytosol)
Subsystem: Pyridoxine Metabolism

1. D sorbitol dehydrogenase  D fructose producing, EC 1.1.1.15
   NAD+ + D-Sorbitol -> D-Fructose + H+ + NADH  (cytosol)
   Genes: DQN51_RS11455
Subsystem: Fructose and mannose metabolism

1. SHCHCS
   Isochorismate + Succinic semialdehyde -> 2-Succinyl-6-hydroxy-2,4-cyclohexadiene-1-carboxylate + Pyruvate  (cytosol)
Subsystem: Cofactor Metabolism

1. Sucrose phosphate synthase, EC 2.4.1.14
   D-Fructose 6-phosphate + UDPglucose -> H+ + Sucrose 6-phosphate + UDP  (cytosol)
   Genes: WP_065201557.1
Subsystem: Glycogen and sucrose metabolism

1. Serine-pyruvate aminotransferase, EC 2.6.1.51
   Pyruvate + L-Serine <-> L-Alanine + Hydroxypyruvate  (cytosol)
Subsystem: Alanine, aspartate and glutamate metabolism

1. DTDP-4-dehydrorhamnose reductase, EC 1.1.1.133
   DTDP-L-rhamnose + NADP+ <-> DTDP-4-dehydro-6-deoxy-L-mannose + H+ + NADPH  (cytosol)
   Genes: WP_065201545.1
Subsystem: Lipopolysaccharide biosynthesis

1. L-allo-Threonine Aldolase, EC 4.1.2.5
   L-Allo-threonine -> Acetaldehyde + Glycine  (cytosol)
   Genes: glyA
2. Threonine aldolase, EC 4.1.2.5
   L-Threonine -> Acetaldehyde + Glycine  (cytosol)
   Genes: glyA
Subsystem: Glycine, serine, alanine, and threonine metabolism

1. Thiaminase, EC 3.5.99.2
   H2O + Thiamin -> 4-Amino-5-hydroxymethyl-2-methylpyrimidine + 4-Methyl-5-(2-hydroxyethyl)-thiazole + H+  (cytosol)
   Genes: WP_011668446.1
Subsystem: Thiamine metabolism

1. UDP-N-acetyl-D-glucosamine 2-epimerase (Hydrolysis), EC 5.1.3.7
   H2O + UDP-N-acetyl-D-glucosamine -> N-Acetyl-D-mannosamine + H+ + UDP  (cytosol)
   Genes: WP_065201528.1
Subsystem: Aminosugar metabolism

1. Exo-xylosidase
   2 H2O + Xylotriose <-> 3 D-Xylose  (cytosol)
   Genes: WP_065201675.1
2. Exo-xylosidase
   H2O + Xylobiose <-> 2 D-Xylose  (cytosol)
   Genes: WP_065201675.1
Subsystem: Xylan Metabolism

1. Dihydrodipicolinate reductase (NADH) reversible, EC 1.3.1.26
   2,3-Dihydrodipicolinate + H+ + NADH <-> NAD+ + 2,3,4,5-Tetrahydrodipicolinate  (cytosol)
Subsystem: Lysine biosynthesis

1. Succinyl-coA reductase (NADPH), EC 1.2.1.76
   H+ + NADPH + Succinyl-CoA <-> CoA + NADP+ + Succinic semialdehyde  (cytosol)
Subsystem: Oxidoreduction of electron transfer metabolites